One subsystem of Model Exported from COBRA Toolbox (emilpaulitz/PCM), a genome-scale metabolic model of an organism or community that the file does not name: 8 reactions and 4 genes.

- H+, proton + Prephenate + 64.8142 prot_G00031 -> H2O, water + Phenylpyruvate + CO2, carbon dioxide in the chloroplast. prephenate hydro-lyase (decarboxylating; phenylpyruvate-forming) (EC 4.2.1.91, 4.2.1.51), encoded by ATAre_1_1G17100.
- H2O, water + Phenylpyruvate + CO2, carbon dioxide + 1.70005 prot_G00031 -> H+, proton + Prephenate in the chloroplast. prephenate hydro-lyase (decarboxylating; phenylpyruvate-forming) (reversible) (EC 4.2.1.91, 4.2.1.51), encoded by ATAre_1_1G17100.
- H+, proton + Prephenate + 66.7292 prot_G00482 -> H2O, water + Phenylpyruvate + CO2, carbon dioxide in the chloroplast. prephenate hydro-lyase (decarboxylating; phenylpyruvate-forming) (EC 4.2.1.91, 4.2.1.51), encoded by ATAre_1_2G26540.
- H2O, water + Phenylpyruvate + CO2, carbon dioxide + 1.75027 prot_G00482 -> H+, proton + Prephenate in the chloroplast. prephenate hydro-lyase (decarboxylating; phenylpyruvate-forming) (reversible) (EC 4.2.1.91, 4.2.1.51), encoded by ATAre_1_2G26540.
- H+, proton + Prephenate + 61.2188 prot_G00881 -> H2O, water + Phenylpyruvate + CO2, carbon dioxide in the chloroplast. prephenate hydro-lyase (decarboxylating; phenylpyruvate-forming) (EC 4.2.1.91, 4.2.1.51), encoded by ATAre_1_3G16780.
- H2O, water + Phenylpyruvate + CO2, carbon dioxide + 1.60574 prot_G00881 -> H+, proton + Prephenate in the chloroplast. prephenate hydro-lyase (decarboxylating; phenylpyruvate-forming) (reversible) (EC 4.2.1.91, 4.2.1.51), encoded by ATAre_1_3G16780.
- H+, proton + Prephenate + 66.4184 prot_G01491 -> H2O, water + Phenylpyruvate + CO2, carbon dioxide in the chloroplast. prephenate hydro-lyase (decarboxylating; phenylpyruvate-forming) (EC 4.2.1.91, 4.2.1.51), encoded by ATAre_1_5G29190.
- H2O, water + Phenylpyruvate + CO2, carbon dioxide + 1.74212 prot_G01491 -> H+, proton + Prephenate in the chloroplast. prephenate hydro-lyase (decarboxylating; phenylpyruvate-forming) (reversible) (EC 4.2.1.91, 4.2.1.51), encoded by ATAre_1_5G29190.

Subsystem: MetaCyc:L-phenylalanine biosynthesis III (cytosolic, plants)